Pantothenate and CoA biosynthesis in Fructilactobacillus fructivorans
Subsystem of Lactobacillus fructivorans KCTC 3543 (Tjmoutinho/Lactobacillus), a genome-scale metabolic model of Fructilactobacillus fructivorans. It holds 10 reactions and 7 genes.
The model file names no subsystems; reactions are grouped by the subsystem or pathway that their identifiers have in BiGG, VMH, KEGG or MetaCyc, so a group may be only a fragment of its pathway.

reaction | equation | compartment | EC | gene rule | PMID
ATP:pantothenate 4'-phosphotransferase | ATP + PAN <-> ADP + H+ + 4-phosphopantothenate | cytosol | 2.7.1.33 | 941770_._3_._peg_._1067 or 941770_._3_._peg_._1067 | -
(R)-4'-Phosphopantothenate:L-cysteine ligase | CTP + L-Cysteine + 4-phosphopantothenate -> PPi + CMP + 2 H+ + (R)-4'-Phosphopantothenoyl-L-cysteine | cytosol | 6.3.2.5 | 941770_._3_._peg_._260 | -
ATP:pantothenate 4'-phosphotransferase | ATP + N-Pantothenoylcysteine <-> ADP + H+ + (R)-4'-Phosphopantothenoyl-L-cysteine | cytosol | 2.7.1.33 | 941770_._3_._peg_._1067 | -
N-[(R)-4'-Phosphopantothenoyl]-L-cysteine carboxy-lyase | H+ + (R)-4'-Phosphopantothenoyl-L-cysteine -> CO2 + Phosphopantetheine | cytosol | 4.1.1.36 | (941770_._3_._peg_._260 and 941770_._3_._peg_._260) or 941770_._3_._peg_._915 | -
ATP:pantetheine-4'-phosphate adenylyltransferase | ATP + Phosphopantetheine <-> PPi + Dephospho-CoA | cytosol | 2.7.7.3 | 941770_._3_._peg_._56 | -
ATP:dephospho-CoA 3'-phosphotransferase | ATP + Dephospho-CoA -> ADP + CoA + H+ | cytosol | 2.7.1.24 | 941770_._3_._peg_._313 | -
ATP:pantothenate 4'-phosphotransferase | ATP + Pantetheine <-> ADP + H+ + Phosphopantetheine | cytosol | 2.7.1.33, 2.7.1.34 | 941770_._3_._peg_._1067 | -
(R)-4'-Phosphopantothenate:L-cysteine ligase | ATP + L-Cysteine + 4-phosphopantothenate -> PPi + AMP + 2 H+ + (R)-4'-Phosphopantothenoyl-L-cysteine | cytosol | 6.3.2.5, 6.3.2.51 | 941770_._3_._peg_._260 | -
(R)-Pantoate:NADP+ 2-oxidoreductase | NADP + Pantoate <-> NADPH + H+ + 2-Dehydropantoate | cytosol | 1.1.1.169 | (941770_._3_._peg_._913 or 941770_._3_._peg_._914) or (941770_._3_._peg_._913 or 941770_._3_._peg_._914) | -
CoA:apo-[acyl-carrier-protein] pantetheinephosphotransferase | CoA + apo-ACP -> Adenosine 3-5-bisphosphate + ACP | cytosol | 2.7.8.-, 2.7.8.7 | - | -

Genes: 941770_._3_._peg_._260, 941770_._3_._peg_._313, 941770_._3_._peg_._56, 941770_._3_._peg_._1067, 941770_._3_._peg_._913, 941770_._3_._peg_._914, 941770_._3_._peg_._915